Lactobacillus secaliphilus strain DSM 17896 (Tjmoutinho/Lactobacillus): alpha-Linolenic acid metabolism
Organism: Limosilactobacillus secaliphilus
3 reactions and 1 gene.
The model file names no subsystems; reactions are grouped by the subsystem or pathway that their identifiers have in BiGG, VMH, KEGG or MetaCyc, so a group may be only a fragment of its pathway.

reaction | equation | compartment | EC | gene rule | PMID
rxn07680 | NAD + 3-Hydroxy-OPC8-CoA <=> NADH + H+ + 3-Oxo-OPC8-CoA | cytosol | 1.1.1.211, 1.1.1.35 | 396268_._3_._peg_._1392 | -
rxn07688 | NAD + 3-Hydroxy-OPC4-CoA <=> NADH + H+ + 3-Oxo-OPC4-CoA | cytosol | 1.1.1.211, 1.1.1.35 | 396268_._3_._peg_._1392 | -
rxn07684 | NAD + 3-Hydroxy-OPC6-CoA <=> NADH + H+ + 3-Oxo-OPC6-CoA | cytosol | 1.1.1.211, 1.1.1.35 | 396268_._3_._peg_._1392 | -